Cardiolipin Biosynthesis CL(i-12:0/a-17:0/a-17:0/i-21:0) (SMP0050160, PW051068)

Organism: Homo sapiens
Category: Disease

Summary:
Cardiolipin (CL) is an important component of the inner mitochondrial membrane where it constitutes about 20% of the total lipid composition. It is essential for the optimal function of numerous enzymes that are involved in mitochondrial energy metabolism. (Wikipedia) Cardiolipin biosynthesis occurs mainly in the mitochondria, but there also exists an alternative synthesis route for CDP-diacylglycerol that takes place in the endoplasmic reticulum. This second route may supplement this pathway. All membrane-localized enzymes are coloured dark green in the image. First, dihydroxyacetone phosphate (or glycerone phosphate) from glycolysis is used by the cytosolic enzyme glycerol-3-phosphate dehydrogenase [NAD(+)] to synthesize sn-glycerol 3-phosphate. Second, the mitochondrial outer membrane enzyme glycerol-3-phosphate acyltransferase esterifies an acyl-group to the sn-1 position of sn-glycerol 3-phosphate to form 1-acyl-sn-glycerol 3-phosphate (lysophosphatidic acid or LPA). Third, the enzyme 1-acyl-sn-glycerol-3-phosphate acyltransferase converts LPA into phosphatidic acid (PA or 1,2-diacyl-sn-glycerol 3-phosphate) by esterifying an acyl-group to the sn-2 position of the glycerol backbone. PA is then transferred to the inner mitochondrial membrane to continue cardiolipin synthesis. Fourth, magnesium-dependent phosphatidate cytidylyltransferase catalyzes the conversion of PA into CDP-diacylglycerol. Fifth, CDP-diacylglycerol--glycerol-3-phosphate 3-phosphatidyltransferase synthesizes phosphatidylglycerophosphate (PGP). Sixth, phosphatidylglycerophosphatase and protein-tyrosine phosphatase dephosphorylates PGP to form phosphatidylglycerol (PG). Last, cardiolipin synthase catalyzes the synthesis of cardiolipin by transferring a phosphatidyl group from a second CDP-diacylglycerol to PG. It requires a divalent metal cation cofactor. Newly synthesized cardiolipins undergo remodeling, a process carried out by the enzyme tafazzin. A mutated tafazzin gene disrupts this post-synthetic remodeling and causes Barth syndrome (BTHS), an X-linked human disease (PMID: 16973164). BTHS patients seem to lack acyl specificity and consequently, many potential cardiolipin species can exist (PMID: 16226238).

Steps:
1. NADH + Dihydroxyacetone phosphate + Hydrogen Ion => NAD + Glycerol 3-phosphate; catalyst: Glycerol-3-phosphate dehydrogenase [NAD(+)], cytoplasmic (GPD1)
2. Isododecanoyl-CoA + Glycerol 3-phosphate => Coenzyme A + LPA(i-12:0/0:0); catalyst: Glycerol-3-phosphate acyltransferase 1, mitochondrial (GPAM)
3. LPA(i-12:0/0:0) + Anteisoheptadecanoyl-CoA => Coenzyme A + PA(i-12:0/a-17:0); catalyst: 1-acyl-sn-glycerol-3-phosphate acyltransferase epsilon (AGPAT5)
4. Cytidine triphosphate + PA(i-12:0/a-17:0) => CDP-DG(i-12:0/a-17:0) + Pyrophosphate; catalyst: Phosphatidate cytidylyltransferase 2 (CDS2); EC 2.7.7.41
5. CDP-DG(i-12:0/a-17:0) + Glycerol 3-phosphate => Cytidine monophosphate + PGP(i-12:0/a-17:0); catalyst: CDP-diacylglycerol--glycerol-3-phosphate 3-phosphatidyltransferase, mitochondrial (PGS1); EC 2.7.8.5
6. Water + PGP(i-12:0/a-17:0) => Phosphate + PG(i-12:0/a-17:0); catalyst: Phosphatidylglycerophosphatase and protein-tyrosine phosphatase 1 (PTPMT1)
7. CDP-DG(a-17:0/i-21:0) + PG(i-12:0/a-17:0) => Cytidine monophosphate + CL(i-12:0/a-17:0/a-17:0/i-21:0); catalyst: Cardiolipin synthase (CRLS1)

Linked pathways:
Glycolysis via Dihydroxyacetone phosphate

Proteins:
Phosphatidate cytidylyltransferase 2 (CDS2, O95674); Cardiolipin synthase (CRLS1, Q9UJA2); CDP-diacylglycerol--glycerol-3-phosphate 3-phosphatidyltransferase, mitochondrial (PGS1, Q32NB8); Glycerol-3-phosphate acyltransferase 1, mitochondrial (GPAM, Q9HCL2); Glycerol-3-phosphate dehydrogenase [NAD(+)], cytoplasmic (GPD1, P21695); Phosphatidylglycerophosphatase and protein-tyrosine phosphatase 1 (PTPMT1, Q8WUK0); 1-acyl-sn-glycerol-3-phosphate acyltransferase epsilon (AGPAT5, Q9NUQ2)

Metabolites:
Anteisoheptadecanoyl-CoA; CDP-DG(a-17:0/i-21:0); CDP-DG(i-12:0/a-17:0); CL(i-12:0/a-17:0/a-17:0/i-21:0); Coenzyme A; Cytidine monophosphate; Cytidine triphosphate; Dihydroxyacetone phosphate; Glycerol 3-phosphate; Hydrogen Ion; Isododecanoyl-CoA; LPA(i-12:0/0:0); NAD; NADH; PA(i-12:0/a-17:0); PG(i-12:0/a-17:0); PGP(i-12:0/a-17:0); Phosphate; Pyrophosphate; Water

References:
PMID 16678169, PMID 21173190, PMID 22409430, PMID 18238778, PMID 16460752, PMID 24549054, PMID 7772607, PMID 14702039, PMID 17974005